One subsystem of Burkholderia.gladioli_7_model (LanCong07/maize), a genome-scale metabolic model of Burkholderia gladioli: 3 reactions.
The model file names no subsystems; reactions are grouped by the subsystem or pathway that their identifiers have in BiGG, VMH, KEGG or MetaCyc, so a group may be only a fragment of its pathway.

reaction | equation | compartment | EC | gene rule | PMID
DGTP:pyruvate 2-O-phosphotransferase, cytosol | DGDP + H+ + Phosphoenolpyruvate -> DGTP + Pyruvate | cytosol | 2.7.1.40 | - | -
ATAH_1 | Allantoate + H2O <-> (-)-Ureidoglycolate + Urea | cytosol | - | - | -
DATP:pyruvate O2-phosphotransferase Purine metabolism EC:2.7.1.40 | DADP + H+ + Phosphoenolpyruvate -> DATP + Pyruvate | cytosol | 2.7.1.40 | - | -

Subsystem: Purine metabolism